One subsystem of SRR9206143.asm1 (Gibbons-Lab/2021_microbiome_course_data), a genome-scale metabolic model of an organism or community that the file does not name: 7 reactions and 2 genes.
The model file names no subsystems; reactions are grouped by the subsystem or pathway that their identifiers have in BiGG, VMH, KEGG or MetaCyc, so a group may be only a fragment of its pathway.

1. Hydroxymethylglutaryl CoA reductase, EC 1.1.1.34
   CoA + R Mevalonate + 2 NADP+ ⇌ 2 H+ + Hydroxymethylglutaryl CoA + 2 NADPH  (cytosol)
   MetaNetX MNXR100659

2. Mevalonate kinase  atp, EC 2.7.1.36
   ATP + R Mevalonate → R 5 Phosphomevalonate + ADP + H+  (cytosol)
   Genes: k141_110_30
   Rhea 17065, 17066; KEGG R02245; MetaNetX MNXR101495

3. Phosphomevalonate kinase, EC 2.7.4.2
   R 5 Phosphomevalonate + ATP → R 5 Diphosphomevalonate + ADP  (cytosol)
   Rhea 16341, 16342; KEGG R03245; MetaNetX MNXR103043

4. Diphosphomevalonate decarboxylase, EC 4.1.1.33
   R 5 Diphosphomevalonate + ATP → ADP + CO2 + Isopentenyl diphosphate + Phosphate  (cytosol)
   Rhea 23732, 23733; KEGG R01121; MetaNetX MNXR97776

5. Mevalonate kinase  ctp, EC 2.7.1.36
   CTP + R Mevalonate → R 5 Phosphomevalonate + CDP + H+  (cytosol)
   Genes: k141_110_56
   MetaNetX MNXR101496

6. Mevalonate kinase  gtp, EC 2.7.1.36
   GTP + R Mevalonate → R 5 Phosphomevalonate + GDP + H+  (cytosol)
   Genes: k141_110_56
   MetaNetX MNXR101497

7. Mevalonate kinase  utp, EC 2.7.1.36
   R Mevalonate + UTP → R 5 Phosphomevalonate + H+ + UDP  (cytosol)
   Genes: k141_110_56
   MetaNetX MNXR101498

Subsystem: Sterol Biosynthesis